Cell Envelope Biosynthesis in Porphyromonas gingivicanis JCM 15907
Subsystem of EMBL GEMs Porphyromonas gingivicanis JCM 15907, a genome-scale metabolic model of Porphyromonas gingivicanis JCM 15907. It holds 81 reactions and 15 genes.
The model file names no subsystems; reactions are grouped by the subsystem or pathway that their identifiers have in BiGG, VMH, KEGG or MetaCyc, so a group may be only a fragment of its pathway.

reaction | equation | compartment | EC | gene rule | PMID
3-oxoacyl-[acyl-carrier-protein] reductase (n-C4:0) | Acetoacetyl-ACP + H+ + NADPH <-> (3R)-3-Hydroxyacyl-[acyl-carrier protein] + NADP+ | cytosol | 1.1.1.100 | WP_025842396.1 | -
3-hydroxyacyl-[acyl-carrier-protein] dehydratase (n-C4:0) | (3R)-3-Hydroxyacyl-[acyl-carrier protein] -> But-2-enoyl-[acyl-carrier protein] + H2O | cytosol | 4.2.1.58 | - | -
Enoyl-[acyl-carrier-protein] reductase (NADH) (n-C4:0) | But-2-enoyl-[acyl-carrier protein] + H+ + NADH -> Butyryl-ACP (n-C4:0ACP) + NAD+ | cytosol | 2.3.1.- | - | -
3-oxoacyl-[acyl-carrier-protein] synthase (n-C6:0) | Butyryl-ACP (n-C4:0ACP) + H+ + Malonyl-[acyl-carrier protein] -> 3-Oxohexanoyl-[acyl-carrier protein] + Acyl carrier protein + CO2 | cytosol | 2.3.1.86 | WP_025843298.1 | -
3-oxoacyl-[acyl-carrier-protein] reductase (n-C6:0) | 3-Oxohexanoyl-[acyl-carrier protein] + H+ + NADPH <-> (R)-3-Hydroxyhexanoyl-[acyl-carrier protein] + NADP+ | cytosol | 2.3.1.86 | WP_025842396.1 | -
3-hydroxyacyl-[acyl-carrier-protein] dehydratase (n-C6:0) | (R)-3-Hydroxyhexanoyl-[acyl-carrier protein] -> H2O + Trans-Hex-2-enoyl-[acyl-carrier protein] | cytosol | 4.2.1.59 | - | -
Enoyl-[acyl-carrier-protein] reductase (NADH) (n-C6:0) | H+ + NADH + Trans-Hex-2-enoyl-[acyl-carrier protein] -> Hexanoyl-ACP (n-C6:0ACP) + NAD+ | cytosol | 2.3.1.- | - | -
3-oxoacyl-[acyl-carrier-protein] synthase (n-C8:0) | H+ + Hexanoyl-ACP (n-C6:0ACP) + Malonyl-[acyl-carrier protein] -> 3-Oxooctanoyl-[acyl-carrier protein] + Acyl carrier protein + CO2 | cytosol | 2.3.1.86 | WP_025843298.1 | -
3-oxoacyl-[acyl-carrier-protein] reductase (n-C8:0) | 3-Oxooctanoyl-[acyl-carrier protein] + H+ + NADPH <-> (R)-3-Hydroxyoctanoyl-[acyl-carrier protein] + NADP+ | cytosol | 2.3.1.86 | WP_025842396.1 | -
3-hydroxyacyl-[acyl-carrier-protein] dehydratase (n-C8:0) | (R)-3-Hydroxyoctanoyl-[acyl-carrier protein] -> H2O + Trans-Oct-2-enoyl-[acyl-carrier protein] | cytosol | 4.2.1.59 | - | -
Enoyl-[acyl-carrier-protein] reductase (NADH) (n-C8:0) | H+ + NADH + Trans-Oct-2-enoyl-[acyl-carrier protein] -> NAD+ + Octanoyl-ACP (n-C8:0ACP) | cytosol | 2.3.1.- | - | -
3-oxoacyl-[acyl-carrier-protein] synthase (n-C10:0) | H+ + Malonyl-[acyl-carrier protein] + Octanoyl-ACP (n-C8:0ACP) -> 3-Oxodecanoyl-[acyl-carrier protein] + Acyl carrier protein + CO2 | cytosol | 2.3.1.86 | WP_025843298.1 | -
3-oxoacyl-[acyl-carrier-protein] reductase (n-C10:0) | 3-Oxodecanoyl-[acyl-carrier protein] + H+ + NADPH <-> (R)-3-Hydroxydecanoyl-[acyl-carrier protein] + NADP+ | cytosol | 2.3.1.86 | WP_025842396.1 | -
3-hydroxyacyl-[acyl-carrier-protein] dehydratase (n-C10:0) | (R)-3-Hydroxydecanoyl-[acyl-carrier protein] -> H2O + Trans-Dec-2-enoyl-[acyl-carrier protein] | cytosol | 4.2.1.59 | - | -
Enoyl-[acyl-carrier-protein] reductase (NADH) (n-C10:0) | H+ + NADH + Trans-Dec-2-enoyl-[acyl-carrier protein] -> Decanoyl-ACP (n-C10:0ACP) + NAD+ | cytosol | 2.3.1.- | - | -
3-oxoacyl-[acyl-carrier-protein] synthase (n-C12:0) | Decanoyl-ACP (n-C10:0ACP) + H+ + Malonyl-[acyl-carrier protein] -> 3-Oxododecanoyl-[acyl-carrier protein] + Acyl carrier protein + CO2 | cytosol | 2.3.1.86 | WP_025843298.1 | -
3-oxoacyl-[acyl-carrier-protein] reductase (n-C12:0) | 3-Oxododecanoyl-[acyl-carrier protein] + H+ + NADPH <-> (R)-3-Hydroxydodecanoyl-[acyl-carrier protein] + NADP+ | cytosol | 2.3.1.86 | WP_025842396.1 | -
Acyl-[acyl-carrier-protein] synthetase (n-C14:0) | Acyl carrier protein + ATP + Tetradecanoate (n-C14:0) -> AMP + Myristoyl-ACP (n-C14:0ACP) + Diphosphate | cytosol | 6.2.1.20 | - | -
3-oxoacyl-[acyl-carrier-protein] synthase (n-C16:0) | H+ + Malonyl-[acyl-carrier protein] + Myristoyl-ACP (n-C14:0ACP) -> 3-Oxohexadecanoyl-[acyl-carrier protein] + Acyl carrier protein + CO2 | cytosol | 2.3.1.86 | WP_025843298.1 | -
3-oxoacyl-[acyl-carrier-protein] reductase (n-C16:0) | 3-Oxohexadecanoyl-[acyl-carrier protein] + H+ + NADPH <-> R-3-hydroxypalmitoyl-[acyl-carrier protein] + NADP+ | cytosol | 2.3.1.86 | WP_025842396.1 | -
3-hydroxyacyl-[acyl-carrier-protein] dehydratase (n-C16:0) | R-3-hydroxypalmitoyl-[acyl-carrier protein] -> H2O + Trans-Hexadec-2-enoyl-[acyl-carrier protein] | cytosol | 4.2.1.59 | - | -
Enoyl-[acyl-carrier-protein] reductase (NADPH) (n-C16:0) | H+ + NADPH + Trans-Hexadec-2-enoyl-[acyl-carrier protein] -> NADP+ + Palmitoyl-ACP (n-C16:0ACP) | cytosol | 1.3.1.10 | - | -
3-oxoacyl-[acyl-carrier-protein] synthase (n-C18:0) | H+ + Malonyl-[acyl-carrier protein] + Palmitoyl-ACP (n-C16:0ACP) -> 3-Oxooctadecanoyl-[acyl-carrier protein] + Acyl carrier protein + CO2 | cytosol | 2.3.1.41 | WP_025843298.1 | -
3-oxoacyl-[acyl-carrier-protein] reductase (n-C18:0) | 3-Oxooctadecanoyl-[acyl-carrier protein] + H+ + NADPH <-> (R)-3-Hydroxyoctadecanoyl-[acyl-carrier protein] + NADP+ | cytosol | 1.1.1.100 | WP_025842396.1 | -
3-hydroxyacyl-[acyl-carrier-protein] dehydratase (n-C18:0) | (R)-3-Hydroxyoctadecanoyl-[acyl-carrier protein] -> H2O + Trans-octadec-2-enoyl-[acyl-carrier protein] | cytosol | 4.2.1.61 | - | -
Enoyl-[acyl-carrier-protein] reductase (NADPH) (n-C18:0) | H+ + NADPH + Trans-octadec-2-enoyl-[acyl-carrier protein] -> NADP+ + Octadecanoyl-ACP (n-C18:0ACP) | cytosol | 1.3.1.10 | - | -
Acyl-[acyl-carrier-protein] synthetase  (n-C14:1) | Acyl carrier protein + ATP + Tetradecenoate (n-C14:1) -> AMP + Diphosphate + Cis-tetradec-7-enoyl-[acyl-carrier protein] (n-C14:1) | cytosol | 6.2.1.20 | - | -
3-oxoacyl-[acyl-carrier-protein] synthase (n-C16:1) | H+ + Malonyl-[acyl-carrier protein] + Cis-tetradec-7-enoyl-[acyl-carrier protein] (n-C14:1) -> 3-oxo-cis-palm-9-eoyl-[acyl-carrier protein] + Acyl carrier protein + CO2 | cytosol | 2.3.1.41 | WP_025843298.1 | -
3-oxoacyl-[acyl-carrier-protein] reductase (n-C16:1) | 3-oxo-cis-palm-9-eoyl-[acyl-carrier protein] + H+ + NADPH -> (R)-3-hydroxy-cis-palm-9-eoyl-[acyl-carrier protein] + NADP+ | cytosol | 1.1.1.100 | WP_025842396.1 | -
3-hydroxyacyl-[acyl-carrier-protein] dehydratase (n-C16:1) | (R)-3-hydroxy-cis-palm-9-eoyl-[acyl-carrier protein] -> H2O + Trans-3-cis-9-palmitoleoyl-[acyl-carrier protein] | cytosol | 4.2.1.61 | - | -
Enoyl-[acyl-carrier-protein] reductase (NADH) (n-C16:1) | H+ + NADH + Trans-3-cis-9-palmitoleoyl-[acyl-carrier protein] -> Cis-hexadec-9-enoyl-[acyl-carrier protein] (n-C16:1) + NAD+ | cytosol | 1.3.1.9 | - | -
3-oxoacyl-[acyl-carrier-protein] synthase (n-C18:1) | H+ + Cis-hexadec-9-enoyl-[acyl-carrier protein] (n-C16:1) + Malonyl-[acyl-carrier protein] -> 3-oxo-cis-vacc-11-enoyl-[acyl-carrier protein] + Acyl carrier protein + CO2 | cytosol | 2.3.1.179 | WP_025843298.1 | -
3-oxoacyl-[acyl-carrier-protein] reductase (n-C18:1) | 3-oxo-cis-vacc-11-enoyl-[acyl-carrier protein] + H+ + NADPH -> (R)-3-hydroxy-cis-vacc-11-enoyl-[acyl-carrier protein] + NADP+ | cytosol | 1.1.1.100 | WP_025842396.1 | -
3-hydroxyacyl-[acyl-carrier-protein] dehydratase (n-C18:1) | (R)-3-hydroxy-cis-vacc-11-enoyl-[acyl-carrier protein] -> H2O + Trans-3-cis-11-vacceoyl-[acyl-carrier protein] | cytosol | 4.2.1.61 | - | -
Enoyl-[acyl-carrier-protein] reductase (NADPH) (n-C18:1) | H+ + NADPH + Trans-3-cis-11-vacceoyl-[acyl-carrier protein] -> NADP+ + Cis-octadec-11-enoyl-[acyl-carrier protein] (n-C18:1) | cytosol | 1.3.1.10 | - | -
Acyl-[acyl-carrier-protein] synthetase  (n-C16:0) | Acyl carrier protein + ATP + Hexadecanoate (n-C16:0) -> AMP + Palmitoyl-ACP (n-C16:0ACP) + Diphosphate | cytosol | 6.2.1.20 | - | -
Acyl-[acyl-carrier-protein] synthetase  (n-C18:0) | Acyl carrier protein + ATP + Octadecanoate (n-C18:0) -> AMP + Octadecanoyl-ACP (n-C18:0ACP) + Diphosphate | cytosol | 6.2.1.20 | - | -
Acyl-[acyl-carrier-protein] synthetase  (n-C12:0) | Acyl carrier protein + ATP + Dodecanoate (n-C12:0) -> AMP + Dodecanoyl-ACP (n-C12:0ACP) + Diphosphate | cytosol | 6.2.1. | - | -
3-oxoacyl-[acyl-carrier-protein] synthase (n-C14:0) | Dodecanoyl-ACP (n-C12:0ACP) + H+ + Malonyl-[acyl-carrier protein] -> 3-Oxotetradecanoyl-[acyl-carrier protein] + Acyl carrier protein + CO2 | cytosol | 2.3.1.86 | WP_025843298.1 | -
3-oxoacyl-[acyl-carrier-protein] reductase (n-C14:0) | 3-Oxotetradecanoyl-[acyl-carrier protein] + H+ + NADPH <-> (R)-3-Hydroxytetradecanoyl-[acyl-carrier protein] + NADP+ | cytosol | 2.3.1.86 | WP_025842396.1 | -
Acyl-[acyl-carrier-protein] synthetase  (n-C8:0) | Acyl carrier protein + ATP + Octanoate (n-C8:0) -> AMP + Octanoyl-ACP (n-C8:0ACP) + Diphosphate | cytosol | 6.2.1. | - | -
Trans-2-decenoyl-ACP isomerase | Trans-Dec-2-enoyl-[acyl-carrier protein] <-> Cis-dec-3-enoyl-[acyl-carrier protein] (n-C10:1) | cytosol | - | - | -
3-oxoacyl-[acyl-carrier-protein] synthase (n-C12:1) | Cis-dec-3-enoyl-[acyl-carrier protein] (n-C10:1) + H+ + Malonyl-[acyl-carrier protein] -> 3-oxo-cis-dodec-5-enoyl-[acyl-carrier protein] + Acyl carrier protein + CO2 | cytosol | 2.3.1.41 | WP_025843298.1 | -
3-oxoacyl-[acyl-carrier-protein] reductase (n-C12:1) | 3-oxo-cis-dodec-5-enoyl-[acyl-carrier protein] + H+ + NADPH -> (R)-3-hydroxy-cis-dodec-5-enoyl-[acyl-carrier protein] + NADP+ | cytosol | 1.1.1.100 | WP_025842396.1 | -
3-hydroxyacyl-[acyl-carrier-protein] dehydratase (n-C12:1) | (R)-3-hydroxy-cis-dodec-5-enoyl-[acyl-carrier protein] -> H2O + Trans-3-cis-5-dodecenoyl-[acyl-carrier protein] | cytosol | 4.2.1.61 | - | -
Enoyl-[acyl-carrier-protein] reductase (NADPH) (n-C12:1) | H+ + NADPH + Trans-3-cis-5-dodecenoyl-[acyl-carrier protein] -> Cis-dodec-5-enoyl-[acyl-carrier protein] (n-C12:1) + NADP+ | cytosol | 1.3.1.10 | - | -
3-oxoacyl-[acyl-carrier-protein] synthase (n-C14:1) | Cis-dodec-5-enoyl-[acyl-carrier protein] (n-C12:1) + H+ + Malonyl-[acyl-carrier protein] -> 3-oxo-cis-myristol-7-eoyl-[acyl-carrier protein] + Acyl carrier protein + CO2 | cytosol | 2.3.1.41 | WP_025843298.1 | -
3-oxoacyl-[acyl-carrier-protein] reductase (n-C14:1) | 3-oxo-cis-myristol-7-eoyl-[acyl-carrier protein] + H+ + NADPH -> (R)-3-hydroxy-cis-myristol-7-eoyl-[acyl-carrier protein] + NADP+ | cytosol | 1.1.1.100 | WP_025842396.1 | -
3-hydroxyacyl-[acyl-carrier-protein] dehydratase (n-C14:1) | (R)-3-hydroxy-cis-myristol-7-eoyl-[acyl-carrier protein] -> H2O + Trans-3-cis-7-myristoleoyl-[acyl-carrier protein] | cytosol | 4.2.1.61 | - | -
Enoyl-[acyl-carrier-protein] reductase (NADH) (n-C14:1) | H+ + NADH + Trans-3-cis-7-myristoleoyl-[acyl-carrier protein] -> NAD+ + Cis-tetradec-7-enoyl-[acyl-carrier protein] (n-C14:1) | cytosol | 1.3.1.9 | - | -
D-alanine-D-alanine ligase (reversible) | 2 D-Alanine + ATP <-> ADP + D-Alanyl-D-alanine + H+ + Phosphate | cytosol | 6.3.2.4 | WP_081773816.1 | -
UDP-N-acetylmuramoyl-L-alanyl-D-glutamyl-meso-2,6-diaminopimeloyl-D-alanyl-D-alanine synthetase | D-Alanyl-D-alanine + ATP + UDP-N-acetylmuramoyl-L-alanyl-D-gamma-glutamyl-meso-2,6-diaminopimelate -> ADP + H+ + Phosphate + UDP-N-acetylmuramoyl-L-alanyl-D-glutamyl-meso-2,6-diaminopimeloyl-D-alanyl-D-alanine | cytosol | 6.3.2.10 | WP_025842661.1 | -
Phospho-N-acetylmuramoyl-pentapeptide-transferase (meso-2,6-diaminopimelate) | Undecaprenyl phosphate + UDP-N-acetylmuramoyl-L-alanyl-D-glutamyl-meso-2,6-diaminopimeloyl-D-alanyl-D-alanine -> Undecaprenyl-diphospho-N-acetylmuramoyl-L-alanyl-D-glutamyl-meso-2,6-diaminopimeloyl-D-alanyl-D-alanine + UMP | cytosol | 2.7.8.13 | WP_025843159.1 | -
UDP-N-acetylglucosamine-N-acetylmuramyl-(pentapeptide)pyrophosphoryl-undecaprenol N-acetylglucosamine transferase | UDP-N-acetyl-D-glucosamine + Undecaprenyl-diphospho-N-acetylmuramoyl-L-alanyl-D-glutamyl-meso-2,6-diaminopimeloyl-D-alanyl-D-alanine -> H+ + Undecaprenyl-diphospho-N-acetylmuramoyl-(N-acetylglucosamine)-L-ala-D-glu-meso-2,6-diaminopimeloyl-D-ala-D-ala + UDP | cytosol | 2.4.1.227 | WP_025842756.1 | -
PBP substrate translocator | Undecaprenyl-diphospho-N-acetylmuramoyl-(N-acetylglucosamine)-L-ala-D-glu-meso-2,6-diaminopimeloyl-D-ala-D-ala [cytosol] <-> Undecaprenyl-diphospho-N-acetylmuramoyl-(N-acetylglucosamine)-L-ala-D-glu-meso-2,6-diaminopimeloyl-D-ala-D-ala [extracellular space] | several | - | - | -
Ethanolamine ammonia-lyase | Ethanolamine -> Acetaldehyde + Ammonium | cytosol | 4.3.1.7 | - | -
Fatty-acid-CoA thioesterase (tetradecanoate) | H2O + Tetradecanoyl-CoA (n-C14:0CoA) -> CoA + H+ + Tetradecanoate (n-C14:0) | cytosol | 3.1.2.2 | - | -
Fatty-acid-CoA thioesterase (hexadecanoate) | H2O + Palmitoyl-CoA (n-C16:0CoA) -> CoA + H+ + Hexadecanoate (n-C16:0) | cytosol | 3.1.2.22 | - | -
Fatty-acid-CoA thioesterase (hexadecenoate) | H2O + Hexadecenoyl-CoA (n-C16:1CoA) -> CoA + H+ + Hexadecenoate (n-C16:1) | cytosol | - | - | -
Fatty-acid-CoA thioesterase (octadecanoate) | H2O + Stearoyl-CoA (n-C18:0CoA) -> CoA + H+ + Octadecanoate (n-C18:0) | cytosol | 3.1.2.2 | - | -
Fatty-acid-CoA thioesterase (octadecenoate) | H2O + Octadecenoyl-CoA (n-C18:1CoA) -> CoA + H+ + Octadecenoate (n-C18:1) | cytosol | - | - | -
Fatty-acid-CoA thioesterase (hexanoate) | H2O + Hexanoyl-CoA (n-C6:0CoA) -> CoA + H+ + Hexanoate (n-C6:0) | cytosol | - | - | -
Fatty-acid-CoA thioesterase (octanoate) | H2O + Octanoyl-CoA (n-C8:0CoA) -> CoA + H+ + Octanoate (n-C8:0) | cytosol | - | - | -
Fatty-acid-CoA ligase (tetradecenoate transport via vectoral Co-A coupling) | ATP [cytosol] + CoA [cytosol] + H+ [periplasm] + Tetradecenoate (n-C14:1) [periplasm] -> AMP [cytosol] + H+ [cytosol] + Diphosphate [cytosol] + Tetradecenoyl-CoA (n-C14:1CoA) [cytosol] | several | - | - | -
Fatty-acid-CoA thioesterase (tetradecenoate) | H2O + Tetradecenoyl-CoA (n-C14:1CoA) -> CoA + H+ + Tetradecenoate (n-C14:1) | cytosol | - | - | -
Glucosamine-1-phosphate N-acetyltransferase | Acetyl-CoA + D-Glucosamine 1-phosphate -> N-Acetyl-D-glucosamine 1-phosphate + CoA + H+ | cytosol | 2.3.1.157 | - | -
UDP-N-acetylglucosamine diphosphorylase | N-Acetyl-D-glucosamine 1-phosphate + H+ + UTP -> Diphosphate + UDP-N-acetyl-D-glucosamine | cytosol | 2.7.7.23 | - | -
UDP-N-acetylglucosamine 1-carboxyvinyltransferase | Phosphoenolpyruvate + UDP-N-acetyl-D-glucosamine -> Phosphate + UDP-N-acetyl-3-O-(1-carboxyvinyl)-D-glucosamine | cytosol | 2.5.1.7 | WP_025842411.1 | -
UDP-N-acetylenolpyruvoylglucosamine reductase | H+ + NADPH + UDP-N-acetyl-3-O-(1-carboxyvinyl)-D-glucosamine -> NADP+ + UDP-N-acetylmuramate | cytosol | 1.3.1.98 | WP_025842794.1 | -
UDP-N-acetylmuramoyl-L-alanine synthetase | L-Alanine + ATP + UDP-N-acetylmuramate -> ADP + H+ + Phosphate + UDP-N-acetylmuramoyl-L-alanine | cytosol | 6.3.2.8 | WP_025842755.1 | -
UDP-N-acetylmuramoyl-L-alanyl-D-glutamate synthetase | ATP + D-Glutamate + UDP-N-acetylmuramoyl-L-alanine -> ADP + H+ + Phosphate + UDP-N-acetylmuramoyl-L-alanyl-D-glutamate | cytosol | 6.3.2.9 | - | -
UDP-N-acetylmuramoyl-L-alanyl-D-glutamyl-meso-2,6-diaminopimelate synthetase | Meso-2,6-Diaminoheptanedioate + ATP + UDP-N-acetylmuramoyl-L-alanyl-D-glutamate -> ADP + H+ + Phosphate + UDP-N-acetylmuramoyl-L-alanyl-D-gamma-glutamyl-meso-2,6-diaminopimelate | cytosol | 6.3.2.13 | - | -
Glutamine-fructose-6-phosphate transaminase | D-Fructose 6-phosphate + L-Glutamine -> D-Glucosamine 6-phosphate + L-Glutamate | cytosol | 2.6.1.16 | WP_025842311.1 | -
Phosphoglucosamine mutase | D-Glucosamine 1-phosphate <-> D-Glucosamine 6-phosphate | cytosol | 5.4.2.10 | - | -
Glutamate racemase | D-Glutamate <-> L-Glutamate | cytosol | 5.1.1.3 | WP_036885501.1 | -
DTDP-4-dehydrorhamnose reductase | DTDP-4-dehydro-6-deoxy-L-mannose + H+ + NADPH -> DTDP-L-rhamnose + NADP+ | cytosol | 1.1.1.133 | WP_025842920.1 | -
Undecaprenyl-diphosphatase | H2O + Undecaprenyl diphosphate -> H+ + Phosphate + Undecaprenyl phosphate | cytosol | - | WP_025842471.1 | -
Undecaprenyl-diphosphatase (periplasm) | H2O + Undecaprenyl diphosphate -> H+ + Phosphate + Undecaprenyl phosphate | extracellular space | - | WP_025842471.1 | -
UDPglucose 6-dehydrogenase | H2O + 2 NAD+ + UDPglucose -> 3 H+ + 2 NADH + UDP-D-glucuronate | cytosol | 1.1.1.22 | WP_025842359.1 | -
GDP-mannose phyrophosphatase | GDP-D-mannose + H2O -> GMP + 2 H+ + D-Mannose 1-phosphate | cytosol | 3.6.1.21 | - | -
Mannose-1-phosphate guanylyltransferase (GDP) | GDP + H+ + D-Mannose 1-phosphate -> GDP-D-mannose + Phosphate | cytosol | 2.7.7.22 | WP_025842994.1 | -